iOpol_ita (iAMB-RWTH-Aachen/Opol-GSMM): Purine and Pyrimidine Biosynthesis
Organism: an organism or community that the file does not name
27 reactions and 20 genes.
The model file names no subsystems; reactions are grouped by the subsystem or pathway that their identifiers have in BiGG, VMH, KEGG or MetaCyc, so a group may be only a fragment of its pathway.

reaction | equation | compartment | EC | gene rule | PMID
PDE2: 3',5'-cyclic-nucleotide phosphodiesterase | H2O + 3',5'-Cyclic dAMP -> H+ + dAMP | cytosol | 3.1.4.17 | OGAPODRAFT_16761 | -
ATPATF2: ATP adenylyltransferase | ADP + H+ + GTP -> Phosphate + P1-(5'-adenosyl),P4-(5'-guanosyl) tetraphosphate | cytosol | 2.7.7.53 | OGAPODRAFT_12974 | -
ATPATF3: ATP adenylyltransferase | H+ + GDP + GTP -> Phosphate + P1,P4-Bis(5'-guanosyl) tetraphosphate | cytosol | 2.7.7.53 | OGAPODRAFT_12974 | -
CTPS2: CTP synthase (glutamine) | ATP + H2O + UTP + L-Glutamine -> ADP + 2 H+ + Phosphate + CTP + L-Glutamate | cytosol | 6.3.4.2 | OGAPODRAFT_15665 | -
PDE3: 3',5'-cyclic-nucleotide phosphodiesterase | H2O + 3',5'-Cyclic IMP -> H+ + IMP | cytosol | 3.1.4.17 | OGAPODRAFT_16761 | -
ADSS: adenylosuccinate synthase | IMP + L-Aspartate + GTP -> 2 H+ + GDP + Phosphate + N6-(1,2-Dicarboxyethyl)-AMP | cytosol | 6.3.4.4 | OGAPODRAFT_15693 | -
ADSL1r: adenylsuccinate lyase | N6-(1,2-Dicarboxyethyl)-AMP <-> AMP + Fumarate | cytosol | 4.3.2.2 | OGAPODRAFT_16362 | -
DHORDfum: Fumarate dependent DHORD | Fumarate + (S)-Dihydroorotate -> Succinate + Orotate | cytosol | 1.3.98.1 | OGAPODRAFT_17054 | -
ORPT: orotate phosphoribosyltransferase | Diphosphate + Orotidine 5'-phosphate <-> 5-Phospho-alpha-D-ribose 1-diphosphate + Orotate | cytosol | 2.4.2.10 | OGAPODRAFT_12267 | -
GLUPRT: glutamine phosphoribosyldiphosphate amidotransferase | H2O + L-Glutamine + 5-Phospho-alpha-D-ribose 1-diphosphate -> Diphosphate + L-Glutamate + 5-Phospho-beta-D-ribosylamine | cytosol | 2.4.2.14 | OGAPODRAFT_15618 | -
PRAGSr: phosphoribosylglycinamide synthase | ATP + Glycine + 5-Phospho-beta-D-ribosylamine <-> ADP + H+ + Phosphate + N1-(5-Phospho-D-ribosyl)glycinamide | cytosol | 6.3.4.13 | OGAPODRAFT_7687 | -
ADSL2r: adenylosuccinate lyase | (S)-2-[5-Amino-1-(5-phospho-D-ribosyl)imidazole-4-carboxamido]succinate <-> Fumarate + 5-Amino-1-(5-Phospho-D-ribosyl)imidazole-4-carboxamide | cytosol | 4.3.2.2 | OGAPODRAFT_16362 | -
AICART: phosphoribosylaminoimidazolecarboxamide formyltransferase | 10-Formyltetrahydrofolate + 5-Amino-1-(5-Phospho-D-ribosyl)imidazole-4-carboxamide <-> Tetrahydrofolate + 5-Formamido-1-(5-phospho-D-ribosyl)imidazole-4-carboxamide | cytosol | 2.1.2.3 | OGAPODRAFT_15686 | -
IMPC: IMP cyclohydrolase | H2O + IMP <-> 5-Formamido-1-(5-phospho-D-ribosyl)imidazole-4-carboxamide | cytosol | 2.1.2.3 | OGAPODRAFT_15686 | -
IMPD: IMP dehydrogenase | H2O + IMP + NAD+ -> H+ + NADH + Xanthosine 5'-phosphate | cytosol | 1.1.1.205 | - | -
GMPS2: GMP synthase | ATP + H2O + L-Glutamine + Xanthosine 5'-phosphate -> 2 H+ + Diphosphate + AMP + L-Glutamate + GMP | cytosol | 6.3.5.2 | OGAPODRAFT_15850 | -
GK2: guanylate kinase (GMP:dATP) | GMP + dATP <-> GDP + dADP | cytosol | 2.7.4.8 | OGAPODRAFT_51567 | -
PDE5: 3',5'-cyclic-nucleotide phosphodiesterase | H2O + 3',5'-Cyclic CMP -> H+ + CMP | cytosol | 3.1.4.17 | OGAPODRAFT_16761 | -
YUMPS: yUMP synthetase | alpha-D-Ribose 5-phosphate + Uracil <-> H2O + Pseudouridine 5'-phosphate | cytosol | 4.2.1.70 | OGAPODRAFT_82848 or OGAPODRAFT_16247 or OGAPODRAFT_83994 | -
DHORD4i: dihydoorotic acid (ubiquinone-6), irreversible | Ubiquinone-6 [mitochondrion] + (S)-Dihydroorotate [cytosol] -> Ubiquinol-6 [mitochondrion] + Orotate [cytosol] | several | 1.3.3.1 | OGAPODRAFT_17054 | -
DHORDi: dihydoorotic acid dehydrogenase (irreversible) | Oxygen + (S)-Dihydroorotate -> H2O2 + Orotate | cytosol | 1.3.99.11 | OGAPODRAFT_17054 | -
ASPCT: aspartate carbamoyltransferase | Carbamoyl phosphate + L-Aspartate -> H+ + Phosphate + N-Carbamoyl-L-aspartate | cytosol | 2.1.3.2 | OGAPODRAFT_96081 | -
DHORTS: dihydroorotase | H2O + (S)-Dihydroorotate <-> H+ + N-Carbamoyl-L-aspartate | cytosol | 3.5.2.3 | OGAPODRAFT_96081 or OGAPODRAFT_87999 | -
ATPATF1: ATP adenylyltransferase | ADP + ATP + H+ -> Phosphate + P1,P4-Bis(5'-adenosyl) tetraphosphate | cytosol | 2.7.7.53 | OGAPODRAFT_12974 | -
OMPDC: orotidine-5'-phosphate decarboxylase | H+ + Orotidine 5'-phosphate -> CO2 + UMP | cytosol | 4.1.1.23 | OGAPODRAFT_17222 | -
PRFGS: phosphoribosylformylglycinamidine synthase | ATP + H2O + L-Glutamine + N2-Formyl-N1-(5-phospho-D-ribosyl)glycinamide -> ADP + H+ + Phosphate + L-Glutamate + 2-(Formamido)-N1-(5-phospho-D-ribosyl)acetamidine | cytosol | 6.3.5.3 | OGAPODRAFT_84264 | -
PRAIS: phosphoribosylaminoimidazole synthase | ATP + 2-(Formamido)-N1-(5-phospho-D-ribosyl)acetamidine -> ADP + Phosphate + 5-amino-1-(5-phospho-D-ribosyl)imidazole | cytosol | 6.3.3.1 | OGAPODRAFT_16943 or OGAPODRAFT_7687 | -

Genes: OGAPODRAFT_16761, OGAPODRAFT_12974, OGAPODRAFT_15665, OGAPODRAFT_51567, OGAPODRAFT_82848, OGAPODRAFT_16247, OGAPODRAFT_83994, OGAPODRAFT_17054, OGAPODRAFT_16362, OGAPODRAFT_15693, OGAPODRAFT_15686, OGAPODRAFT_96081, OGAPODRAFT_87999, OGAPODRAFT_15618, OGAPODRAFT_15850, OGAPODRAFT_17222, OGAPODRAFT_12267, OGAPODRAFT_7687, OGAPODRAFT_16943, OGAPODRAFT_84264